# Phosphatidylethanolamine Biosynthesis PE(18:3(6Z,9Z,12Z)/22:0) (SMP0015336, PW016208)

Organism: Homo sapiens
Category: Metabolite Pathway / Metabolic

## Summary
Phosphatidylethanolamines (PE) are a class of phospholipids that incorporate a phosphoric acid headgroup into a diacylglycerol backbone. They are the second most abundant phospholipid in eukaryotic cell membranes, and contrary to phosphatidylcholine, it is concentrated with phosphatidylserine in the cell membrane's inner leaflet. In Homo sapiens, there exist two phosphatidylethanolamine biosynthesis pathways. In the visualization, all enzymes that are dark green in colour are membrane-localized. The first pathway synthesizes phosphatidylethanolamine from ethanolamine via the Kennedy pathway. First, the cytosol-localized enzyme choline/ethanolamine kinase catalyzes the conversion of choline into phosphocholine. Second, choline-phosphate cytidylyltransferase, localized to the endoplasmic reticulum membrane, catalyzes the conversion of phosphocholine to CDP-choline. Last, choline/ethanolaminephosphotransferase catalyzes phosphatidylcholine biosynthesis from CDP-choline. It requires either magnesium or manganese ions as cofactors. Phosphatidylethanolamine is also synthesized from phosphatidylserine at the mitochondrial inner membrane by phosphatidylserine decarboxylase. Phosphatidylserine, itself, is synthesized using a base-exchange reaction with phosphatidylcholine. This reaction is catalyzed by phosphatidylserine synthase which is located in the endoplasmic reticulum membrane.

## Proteins
Phosphatidylserine synthase 1 (PTDSS1, P48651); Phosphatidylserine decarboxylase proenzyme (PISD, Q9UG56); Ethanolamine-phosphate cytidylyltransferase (PCYT2, Q99447); Choline/ethanolaminephosphotransferase 1 (CEPT1, Q9Y6K0); Choline kinase alpha (CHKA, P35790)

## Metabolites
Adenosine diphosphate; Adenosine triphosphate; CDP-Ethanolamine; Carbon dioxide; Choline; Cytidine monophosphate; Cytidine triphosphate; DG(18:3(6Z,9Z,12Z)/22:0/0:0); Ethanolamine; Hydrogen Ion; L-Serine; O-Phosphoethanolamine; PC(18:3(6Z,9Z,12Z)/22:0); PE(18:3(6Z,9Z,12Z)/22:0); PS(18:3(6Z,9Z,12Z)/22:0); Pyrophosphate

## Reactions and transport
1. PC(18:3(6Z,9Z,12Z)/22:0) + L-Serine => Choline + PS(18:3(6Z,9Z,12Z)/22:0); enzyme: Phosphatidylserine synthase 1 (PTDSS1); EC 2.7.8.-
2. PS(18:3(6Z,9Z,12Z)/22:0) => Carbon dioxide + PE(18:3(6Z,9Z,12Z)/22:0); enzyme: Phosphatidylserine decarboxylase proenzyme (PISD)
3. Ethanolamine + Adenosine triphosphate => Adenosine diphosphate + Hydrogen Ion + O-Phosphoethanolamine; enzyme: Choline kinase alpha (CHKA); EC 2.7.1.82
4. Cytidine triphosphate + O-Phosphoethanolamine => CDP-Ethanolamine + Pyrophosphate; enzyme: Ethanolamine-phosphate cytidylyltransferase (PCYT2); EC 2.7.7.14
5. CDP-Ethanolamine + DG(18:3(6Z,9Z,12Z)/22:0/0:0) => Cytidine monophosphate + PE(18:3(6Z,9Z,12Z)/22:0); enzyme: Choline/ethanolaminephosphotransferase 1 (CEPT1)

## Linked pathways
Phosphatidylcholine Biosynthesis via PC(18:3(6Z,9Z,12Z)/22:0)

## References
PMID 22791820, PMID 10893425, PMID 19915674, PMID 1618328, PMID 16554811, PMID 15489334, PMID 9083101, PMID 14702039